GCA_001025215.1 (dienerlab/2026_strain_course): ethanol degradation II
Organism: an organism or community that the file does not name
46 reactions and 4 genes.

1. 2,5-dioxopentanoate:NADP+ 5-oxidoreductase, EC 1.2.1.3
   H2O + NADP + 2,5-Dioxopentanoate <-> 2 H+ + NADPH + 2-Oxoglutarate  (cytosol)
   Genes: AP012330_1_324

2. Ethanol:NAD+ oxidoreductase, EC 1.1.1.1
   NAD + Ethanol <-> H+ + NADH + Acetaldehyde  (cytosol)
   Genes: AP012330_1_324 or AP012330_1_418

3. Acetaldehyde:NAD+ oxidoreductase, EC 1.2.1.3
   H2O + NAD + Acetaldehyde -> 2 H+ + NADH + Acetate  (cytosol)
   Genes: AP012330_1_324

4. Acetate:CoA ligase (AMP-forming), EC 6.2.1.1
   ATP + CoA + Acetate -> PPi + H+ + AMP + Acetyl-CoA  (cytosol)

5. ATP:acetate adenylyltransferase, EC 6.2.1.1
   ATP + Acetate -> PPi + Acetyl adenylate  (cytosol)

6. acetyl adenylate:CoA acetyltransferase, EC 6.2.1.1
   CoA + Acetyl adenylate -> H+ + AMP + Acetyl-CoA  (cytosol)

7. aldehyde dehydrogenase, putative / antiquitin, putative, EC 1.2.1.3
   H2O + NADP + Acetaldehyde -> 2 H+ + NADPH + Acetate  (cytosol)
   Genes: AP012330_1_324

8. 3-aminopropanal:NAD+ oxidoreductase, EC 1.2.1.3
   2 H+ + NADH + beta-Alanine <-> H2O + NAD + 3-Aminopropanal  (cytosol)
   Genes: AP012330_1_324

9. Glycerol:NAD+ oxidoreductase, EC 1.1.1.1
   NAD + Glycerol <-> H+ + NADH + D-Glyceraldehyde  (cytosol)
   Genes: AP012330_1_1540 or AP012330_1_226 or AP012330_1_324 or AP012330_1_418

10. D-Glyceraldehyde:NAD+ oxidoreductase, EC 1.2.1.3
   H2O + NAD + D-Glyceraldehyde -> 2 H+ + NADH + Glycerate  (cytosol)
   Genes: AP012330_1_324

11. 4-Aminobutyraldehyde:NAD+ oxidoreductase, EC 1.2.1.3
   H2O + NADP + 4-Aminobutanal -> 2 H+ + NADPH + GABA  (cytosol)
   Genes: AP012330_1_324

12. Retinol:NAD+ oxidoreductase, EC 1.1.1.1
   NAD + Retinol <-> H+ + NADH + Retinal  (cytosol)
   Genes: AP012330_1_324 or AP012330_1_418

13. (R)-Mevalonate:NAD+ oxidoreductase, EC 1.1.1.1
   NADH + Mevaldate -> NAD + Mevalonic acid  (cytosol)
   Genes: AP012330_1_324 or AP012330_1_418

14. Propane-1,3-diol:NAD+ 1-oxidoreductase, EC 1.1.1.1
   H+ + NADH + Propanal <-> NAD + Optal  (cytosol)
   Genes: AP012330_1_324 or AP012330_1_418

15. 4-aminobutanal:NAD+ 1-oxidoreductase, EC 1.2.1.3
   H2O + NAD + 4-Aminobutanal -> 2 H+ + NADH + GABA  (cytosol)
   Genes: AP012330_1_324

16. Phenylethylalcohol:NAD+ oxidoreductase, EC 1.1.1.1
   NAD + 2-phenylethanol <-> H+ + NADH + alpha-Tolualdehyde  (cytosol)
   Genes: AP012330_1_324 or AP012330_1_418

17. Indole-3-acetaldehyde:NAD+ oxidoreductase, EC 1.2.1.3
   H2O + NAD + Indoleacetaldehyde <-> 2 H+ + NADH + Indoleacetate  (cytosol)
   Genes: AP012330_1_324

18. 2-Propyn-1-al:NAD+ oxidoreductase, EC 1.2.1.3
   H2O + NAD + 2-Propyn-1-al <-> 2 H+ + NADH + Propynoate  (cytosol)
   Genes: AP012330_1_324

19. D-Glucuronolactone:NAD+ oxidoreductase, EC 1.2.1.3
   2 H2O + NAD + Glucurone -> 3 H+ + NADH + D-Glucarate  (cytosol)
   Genes: AP012330_1_324

20. 4-Trimethylammoniobutanal:NAD+ 1-oxidoreductase, EC 1.2.1.3
   H2O + NAD + 4-Trimethylammoniobutanal <-> 2 H+ + NADH + gamma-butyrobetaine  (cytosol)
   Genes: AP012330_1_324

21. 3,4-Dihydroxyphenylacetaldehyde:NAD+ oxidoreductase, EC 1.2.1.3
   H2O + NAD + Protocatechuatealdehyde <-> 2 H+ + NADH + Homoprotocatechuate  (cytosol)
   Genes: AP012330_1_324

22. (S)-Methylmalonate semialdehyde:NAD+ oxidoreductase, EC 1.2.1.3
   H2O + NAD + 3-Oxo-2-methylpropanoate <-> 2 H+ + NADH + Methylmalonate  (cytosol)
   Genes: AP012330_1_324

23. Imidazole acetaldehyde:NAD+ oxidoreductase, EC 1.2.1.3
   H2O + NAD + Imidazole acetaldehyde <-> 2 H+ + NADH + 4-Imidazoleacetate  (cytosol)
   Genes: AP012330_1_324

24. 4-Hydroxyphenylethanol:NAD+ oxidoreductase, EC 1.1.1.1
   NAD + Tyrosol <-> H+ + NADH + 4-Hydroxyphenylacetaldehyde  (cytosol)
   Genes: AP012330_1_324 or AP012330_1_418

25. rxn03282, EC 1.1.1.1
   NAD + 5beta-Cholestane-3alpha,7alpha,26-triol <-> H+ + NADH + 3alpha,7alpha-Dihydroxy-5beta-cholestan-26-al  (cytosol)
   Genes: AP012330_1_324 or AP012330_1_418

26. 3alpha,7alpha-Dihydroxy-5beta-cholestan-26-al:NAD+ oxidoreductase, EC 1.2.1.3
   H2O + NAD + 3alpha,7alpha-Dihydroxy-5beta-cholestan-26-al <-> 2 H+ + NADH + 3alpha,7alpha-Dihydroxy-5beta-cholestanate  (cytosol)
   Genes: AP012330_1_324

27. 3,4-Dihydroxyphenylethyleneglycol:NAD+ oxidoreductase, EC 1.1.1.1
   NAD + 3,4-Dihydroxyphenylethyleneglycol <-> H+ + NADH + 3,4-Dihydroxymandelaldehyde  (cytosol)
   Genes: AP012330_1_324 or AP012330_1_418

28. 3,4-Dihydroxymandelaldehyde:NAD+ oxidoreductase, EC 1.2.1.3
   H2O + NAD + 3,4-Dihydroxymandelaldehyde <-> 2 H+ + NADH + Dihydroxymandelic acid  (cytosol)
   Genes: AP012330_1_324

29. 3-Methoxy-4-hydroxyphenylglycolaldehyde:NAD+ oxidoreductase, EC 1.2.1.3
   H2O + NAD + 3-Methoxy-4-hydroxyphenylglycolaldehyde <-> 2 H+ + NADH + Vanillylmandelic acid  (cytosol)
   Genes: AP012330_1_324

30. 5-Hydroxyindoleacetaldehyde:NAD+ oxidoreductase, EC 1.2.1.3
   H2O + NAD + 5-Hydroxyindoleacetaldehyde <-> 2 H+ + NADH + 5-Hydroxyindoleacetate  (cytosol)
   Genes: AP012330_1_324

31. N4-Acetylaminobutanal:NAD+ oxidoreductase, EC 1.2.1.3
   H2O + NAD + N4-Acetylaminobutanal <-> 2 H+ + NADH + 4-Acetamidobutanoate  (cytosol)
   Genes: AP012330_1_324

32. Chloroacetaldehyde:NAD+ oxidoreductase, EC 1.2.1.3
   H2O + NAD + 2-Chloroethanal <-> 2 H+ + NADH + Chloroacetic acid  (cytosol)
   Genes: AP012330_1_324

33. 3-Methylbutanol:NAD(P) oxidoreductase, EC 1.1.1.1
   NAD + Isoamyl alcohol <-> H+ + NADH + 3-Methylbutanal  (cytosol)
   Genes: AP012330_1_324 or AP012330_1_418

34. Aldehyde:NAD+ oxidoreductase, EC 1.2.1.3
   H2O + NAD + Perillaldehyde <-> 2 H+ + NADH + Perillic acid  (cytosol)
   Genes: AP012330_1_324

35. 1-hydroxymethylnaphthalene:NAD+ oxidoreductase, EC 1.1.1.1
   NAD + 1-Naphthalenemethanol <-> H+ + NADH + 1-Naphthaldehyde  (cytosol)
   Genes: AP012330_1_324 or AP012330_1_418

36. (2-naphthyl)methanol:NAD+ oxidoreductase, EC 1.1.1.1
   NAD + (2-Naphthyl)methanol <-> H+ + NADH + 2-Naphthaldehyde  (cytosol)
   Genes: AP012330_1_324 or AP012330_1_418

37. Trichloroethanol:NAD+ oxidoreductase, EC 1.1.1.1
   H+ + NADH + Chloral hydrate -> H2O + NAD + Trichloroethanol  (cytosol)
   Genes: AP012330_1_324 or AP012330_1_418

38. 1-octanal dehydrogenase (NAD+), EC 1.2.1.3
   H2O + NAD + octanal <-> 2 H+ + NADH + octanoate  (cytosol)
   Genes: AP012330_1_324

39. fatty aldehyde dehydrogenase, EC 1.2.1.3
   H2O + NAD + 1-Octanal <-> 2 H+ + NADH + octanoate  (cytosol)
   Genes: AP012330_1_324

40. alcophosphamide:NAD+ oxidoreductase, EC 1.1.1.1
   H+ + NADH + Aldophosphamide <-> NAD + Alcophosphamide  (cytosol)
   Genes: AP012330_1_324 or AP012330_1_418

41. 2-phenyl-1,3-propanediol monocarbamate:NAD+ oxidoreductase, EC 1.1.1.1
   NAD + 2-Phenyl-1,3-propanediol monocarbamate <-> H+ + NADH + 3-Carbamoyl-2-phenylpropionaldehyde  (cytosol)
   Genes: AP012330_1_324 or AP012330_1_418

42. 4-hydroxy-5-phenyltetrahydro-1,3-oxazin-2-one:NAD+ oxidoreductase, EC 1.1.1.1
   NAD + 4-Hydroxy-5-phenyltetrahydro-1,3-oxazin-2-one <-> H+ + NADH + 5-Phenyl-1,3-oxazinane-2,4-dione  (cytosol)
   Genes: AP012330_1_324 or AP012330_1_418

43. trans-3-Chloro-2-propene-1-ol:NAD+ oxidoreductase, EC 1.1.1.1
   NAD + trans-3-Chloro-2-propene-1-ol <-> H+ + NADH + 3-Chloroallyl aldehyde  (cytosol)
   Genes: AP012330_1_324 or AP012330_1_418

44. cis-3-Chloro-2-propene-1-ol:NAD+ oxidoreductase, EC 1.1.1.1
   NAD + cis-3-Chloro-2-propene-1-ol <-> H+ + NADH + cis-3-Chloroallyl aldehyde  (cytosol)
   Genes: AP012330_1_324 or AP012330_1_418

45. 3-Butyn-1-al:NAD+ oxidoreductase, EC 1.2.1.3
   H2O + NAD + 3-Butyn-1-al <-> 2 H+ + NADH + 3-Butynoate  (cytosol)
   Genes: AP012330_1_324

46. ALDEHYDE DEHYDROGENASE, EC 1.2.1.3
   H2O + NAD + 2-Oxopropanal -> 2 H+ + Pyruvate + NADH  (cytosol)
   Genes: AP012330_1_324